Glycolysis / Gluconeogenesis - Aneurinibacillus sp. Ricciae_BoGa-3
KEGG pathway aneu00010
Organism: Aneurinibacillus sp. Ricciae_BoGa-3 (Prokaryotes > Bacteria > Bacilli > Aneurinibacillus)
Genes are placed on KEGG's reference pathway by orthology. The organism may not use every step.
Only part of this genome's gene assignments is listed here.
Class: Metabolism > Carbohydrate metabolism

Gluconeogenesis, oxaloacetate => fructose-6P (module M00003, complete in this genome)
1) Oxaloacetate => Phosphoenolpyruvate. ATP + Oxaloacetate <=> ADP + Phosphoenolpyruvate + CO2 (R00341, EC 4.1.1.49). Catalysed by phosphoenolpyruvate carboxykinase (ATP): pckA (PP175_06595).
2) Phosphoenolpyruvate <=> 2-Phospho-D-glycerate. 2-Phospho-D-glycerate <=> Phosphoenolpyruvate + H2O (R00658, EC 4.2.1.11). Catalysed by enolase 1/2/3: eno (PP175_22890).
3) 2-Phospho-D-glycerate <=> 3-Phospho-D-glycerate (R01518, EC 5.4.2.12). Catalysed by 2,3-bisphosphoglycerate-independent phosphoglycerate mutase: gpmI (PP175_22895).
4) 3-Phospho-D-glycerate <=> 3-Phospho-D-glyceroyl phosphate. Reaction R01512.
5) 3-Phospho-D-glyceroyl phosphate <=> D-Glyceraldehyde 3-phosphate. D-Glyceraldehyde 3-phosphate + Orthophosphate + NAD+ <=> 3-Phospho-D-glyceroyl phosphate + NADH + H+ (R01061, EC 1.2.1.12). Catalysed by glyceraldehyde 3-phosphate dehydrogenase (phosphorylating): gap (PP175_22910).
6) D-Glyceraldehyde 3-phosphate <=> Glycerone phosphate (R01015, EC 5.3.1.1). Catalysed by triosephosphate isomerase (TIM): tpiA (PP175_22900).
7) Glycerone phosphate + D-Glyceraldehyde 3-phosphate <=> D-Fructose 1,6-bisphosphate. D-Fructose 1,6-bisphosphate <=> Glycerone phosphate + D-Glyceraldehyde 3-phosphate (R01068, EC 4.1.2.13). Catalysed by fructose-bisphosphate aldolase, class II: fba (PP175_24340).
8) D-Fructose 1,6-bisphosphate => D-Fructose 6-phosphate. D-Fructose 1,6-bisphosphate + H2O <=> D-Fructose 6-phosphate + Orthophosphate (R00762, EC 3.1.3.11). Catalysed by fructose-1,6-bisphosphatase II: glpX (PP175_07595), glpX (PP175_24325).

Glycolysis (Embden-Meyerhof pathway), glucose => pyruvate (module M00001, complete in this genome)
1) alpha-D-Glucose => alpha-D-Glucose 6-phosphate. Reaction R01786 or R02189 or R09085.
2) alpha-D-Glucose 6-phosphate <=> D-Fructose 6-phosphate. Reaction R13199.
3) D-Fructose 6-phosphate => D-Fructose 1,6-bisphosphate. ATP + D-Fructose 6-phosphate <=> ADP + D-Fructose 1,6-bisphosphate (R00756, EC 2.7.1.11). Catalysed by 6-phosphofructokinase 1: pfkA (PP175_08090).
4) D-Fructose 1,6-bisphosphate <=> Glycerone phosphate + D-Glyceraldehyde 3-phosphate. Reaction R01068 (fba), as in step 7 of module M00003.
5) Glycerone phosphate <=> D-Glyceraldehyde 3-phosphate. Reaction R01015 (tpiA), as in step 6 of module M00003.
6) D-Glyceraldehyde 3-phosphate <=> 3-Phospho-D-glyceroyl phosphate. Reaction R01061 (gap), as in step 5 of module M00003.
7) 3-Phospho-D-glyceroyl phosphate <=> 3-Phospho-D-glycerate. Reaction R01512.
8) 3-Phospho-D-glycerate <=> 2-Phospho-D-glycerate. Reaction R01518 (gpmI), as in step 3 of module M00003.
9) 2-Phospho-D-glycerate <=> Phosphoenolpyruvate. Reaction R00658 (eno), as in step 2 of module M00003.
10) Phosphoenolpyruvate => Pyruvate. ATP + Pyruvate <=> ADP + Phosphoenolpyruvate (R00200, EC 2.7.1.40). Catalysed by pyruvate kinase: pyk (PP175_06060).

Further reactions
  Pyruvate <=> Acetyl-CoA. 2 Reduced ferredoxin + Acetyl-CoA + CO2 + 2 H+ <=> 2 Oxidized ferredoxin + Pyruvate + CoA (R01196, EC 1.2.7.11). Catalysed by 2-oxoglutarate/2-oxoacid ferredoxin oxidoreductase subunit beta: PP175_09685.
  Pyruvate + Thiamin diphosphate => 2-(alpha-Hydroxyethyl)thiamine diphosphate. Pyruvate + Thiamin diphosphate <=> 2-(alpha-Hydroxyethyl)thiamine diphosphate + CO2 (R00014, EC 1.2.4.1). Catalysed by pyruvate dehydrogenase E1 component subunit alpha: pdhA (PP175_19695).
  2-(alpha-Hydroxyethyl)thiamine diphosphate + Enzyme N6-(lipoyl)lysine <=> [Dihydrolipoyllysine-residue acetyltransferase] S-acetyldihydrolipoyllysine + Thiamin diphosphate (R03270, EC 1.2.4.1). Catalysed by pyruvate dehydrogenase E1 component subunit alpha: pdhA.
  Enzyme N6-(dihydrolipoyl)lysine <=> Enzyme N6-(lipoyl)lysine. Enzyme N6-(dihydrolipoyl)lysine + NAD+ <=> Enzyme N6-(lipoyl)lysine + NADH + H+ (R07618, EC 1.8.1.4). Catalysed by dihydrolipoyl dehydrogenase: lpdA (PP175_08500), lpdA (PP175_12390), lpdA (PP175_19680).
  alpha-D-Glucose <=> beta-D-Glucose (R01602, EC 5.1.3.3). Catalysed by aldose 1-epimerase: PP175_10920.
  Pyruvate <=> Phosphoenolpyruvate. ATP + Pyruvate + Orthophosphate <=> AMP + Phosphoenolpyruvate + Diphosphate (R00206, EC 2.7.9.1). Catalysed by pyruvate, orthophosphate dikinase: ppdK (PP175_09575).
  D-Glucose => alpha-D-Glucose 6-phosphate. Protein N(pi)-phospho-L-histidine + D-Glucose <=> Protein histidine + alpha-D-Glucose 6-phosphate (R02738, EC 2.7.1.199). Catalysed by glucose PTS system EIICBA or EIICB component: ptsG (PP175_24740).
  Salicin 6-phosphate => beta-D-Glucose 6-phosphate. Salicin 6-phosphate + H2O <=> Salicyl alcohol + beta-D-Glucose 6-phosphate (R05134, EC 3.2.1.86). Catalysed by 6-phospho-beta-glucosidase: PP175_21830.
  Arbutin 6-phosphate => beta-D-Glucose 6-phosphate. Arbutin 6-phosphate + H2O <=> Hydroquinone + beta-D-Glucose 6-phosphate (R05133, EC 3.2.1.86). Catalysed by 6-phospho-beta-glucosidase: PP175_21830.

Modules complete in this genome
  Glycolysis, core module involving three-carbon compounds (M00002)
  Gluconeogenesis, oxaloacetate => fructose-6P (M00003)
  Glycolysis (Embden-Meyerhof pathway), glucose => pyruvate (M00001)
